Linoleic acid metabolism in Geobacillus thermoglucosidasius (strain C56-YS93)
Subsystem of Path2Models BMID000000141669, a genome-scale metabolic model of Geobacillus thermoglucosidasius (strain C56-YS93). It holds 1 reaction and 1 gene.
The model assigns no subsystems; reactions are grouped by the KEGG pathway of their KEGG reaction, so a group may be only a fragment of its pathway. Arrows are two-way because the pipeline did not curate directions.

1. Linoleoyl-CoA,hydrogen-donor:oxygen oxidoreductase (MNXR60361_i), EC 1.14.19.-, 1.14.19.3
   2 H2O + gamma-linolenate + an oxidized electron acceptor <=> AH2 + linoleate + dioxygen  (intracellular)
   Genes: MetaCyc_GHH3_4003_MONOMER